AGORA2 Acinetobacter baumannii AB TG2023: Fatty acid synthesis
Organism: Acinetobacter baumannii AB TG2023
131 reactions and 28 genes.

reaction | equation | compartment | EC | gene rule | PMID
EAR10M11x: 10-methyl-trans-undec-2-enoyl-ACPNAD+ oxidoreductase (A-specific) | 10-methyl-trans-undec-2-enoyl-ACP + H+ + NADH => 10-methyl-undecanoyl-ACP + NAD+ | cytosol | 1.3.1.9 | B773_RS0118845 | -
3OAS10M11: 10-methyl-undecanoyl-ACPmalonyl-[acyl-carrier-protein] C-acyltransferase (decarboxylating) | 10-methyl-undecanoyl-ACP + H+ + Malonyl-[acyl-carrier protein] => 12-methyl-3-oxo-tridecanoyl-ACP + acyl carrier protein + CO2 | cytosol | 2.3.1.41 | unknown gene and B773_RS0113260 | -
3OAR12M13: 12-methyl-3-oxo-tridecanoyl-ACPNADP+ oxidoreductase | 12-methyl-3-oxo-tridecanoyl-ACP + H+ + NADPH <=> 12-methyl-3-hydroxy-tridecanoyl-ACP + NADP+ | cytosol | 1.1.1.100 | B773_RS0107795 or B773_RS0107865 or B773_RS0114185 or B773_RS0101585 or B773_RS0100525 | -
FAS140ACPrev: Fatty-acyl-ACP synthase (n-C14:0ACP), reversed | acyl carrier protein + CO2 + H2O + Myristoyl-ACP (n-C14:0ACP) + 2 NADP+ => Dodecanoyl-ACP (n-C12:0ACP) + 3 H+ + Malonyl-[acyl-carrier protein] + 2 NADPH | cytosol | - | - | -
3OAS140: 3-oxoacyl-[acyl-carrier-protein] synthase (n-C14:0) | Dodecanoyl-ACP (n-C12:0ACP) + H+ + Malonyl-[acyl-carrier protein] => 3-Oxotetradecanoyl-[acyl-carrier protein] + acyl carrier protein + CO2 | cytosol | 2.3.1.41 | (unknown gene and B773_RS0113260) or (B773_RS0100220 or B773_RS0113980) | -
3OAR140: 3-oxoacyl-[acyl-carrier-protein] reductase (n-C14:0) | 3-Oxotetradecanoyl-[acyl-carrier protein] + H+ + NADPH <=> (R)-3-Hydroxytetradecanoyl-[acyl-carrier protein] + NADP+ | cytosol | 1.1.1.100 | B773_RS0100525 or B773_RS0101585 or B773_RS0114185 or B773_RS0107865 or B773_RS0107795 | -
3HAD140: 3-hydroxyacyl-[acyl-carrier-protein] dehydratase (n-C14:0) | (R)-3-Hydroxytetradecanoyl-[acyl-carrier protein] => H2O + trans-Tetradec-2-enoyl-[acyl-carrier protein] | cytosol | 4.2.1.59 | - | -
EAR140x: enoyl-[acyl-carrier-protein] reductase (NADH) (n-C14:0) | H+ + NADH + trans-Tetradec-2-enoyl-[acyl-carrier protein] => Myristoyl-ACP (n-C14:0ACP) + NAD+ | cytosol | 1.3.1.9 | B773_RS0118845 | -
3OAS160: 3-oxoacyl-[acyl-carrier-protein] synthase (n-C16:0) | H+ + Malonyl-[acyl-carrier protein] + Myristoyl-ACP (n-C14:0ACP) => 3-Oxohexadecanoyl-[acyl-carrier protein] + acyl carrier protein + CO2 | cytosol | 2.3.1.41 | (unknown gene and B773_RS0113260) or (B773_RS0100220 or B773_RS0113980) | -
3OAR160: 3-oxoacyl-[acyl-carrier-protein] reductase (n-C16:0) | 3-Oxohexadecanoyl-[acyl-carrier protein] + H+ + NADPH <=> R-3-hydroxypalmitoyl-[acyl-carrier protein] + NADP+ | cytosol | 1.1.1.100 | B773_RS0107865 or B773_RS0114185 or B773_RS0107795 or B773_RS0100525 or B773_RS0101585 | -
3OAS100: 3-oxoacyl-[acyl-carrier-protein] synthase (n-C10:0) | H+ + Malonyl-[acyl-carrier protein] + Octanoyl-ACP (n-C8:0ACP) => 3-Oxodecanoyl-[acyl-carrier protein] + acyl carrier protein + CO2 | cytosol | 2.3.1.41 | (B773_RS0113260 and unknown gene) or (B773_RS0113980 or B773_RS0100220) | -
3OAR100: 3-oxoacyl-[acyl-carrier-protein] reductase (n-C10:0) | 3-Oxodecanoyl-[acyl-carrier protein] + H+ + NADPH <=> (R)-3-Hydroxydecanoyl-[acyl-carrier protein] + NADP+ | cytosol | 1.1.1.100 | B773_RS0107795 or B773_RS0114185 or B773_RS0107865 or B773_RS0101585 or B773_RS0100525 | -
3HAD100: 3-hydroxyacyl-[acyl-carrier-protein] dehydratase (n-C10:0) | (R)-3-Hydroxydecanoyl-[acyl-carrier protein] => H2O + trans-Dec-2-enoyl-[acyl-carrier protein] | cytosol | 4.2.1.59 | - | -
EAR100x: enoyl-[acyl-carrier-protein] reductase (NADH) (n-C10:0) | H+ + NADH + trans-Dec-2-enoyl-[acyl-carrier protein] => Decanoyl-ACP (n-C10:0ACP) + NAD+ | cytosol | 1.3.1.9 | B773_RS0118845 | -
3OAS120: 3-oxoacyl-[acyl-carrier-protein] synthase (n-C12:0) | Decanoyl-ACP (n-C10:0ACP) + H+ + Malonyl-[acyl-carrier protein] => 3-Oxododecanoyl-[acyl-carrier protein] + acyl carrier protein + CO2 | cytosol | 2.3.1.41 | (unknown gene and B773_RS0113260) or (B773_RS0113980 or B773_RS0100220) | -
3OAR120: 3-oxoacyl-[acyl-carrier-protein] reductase (n-C12:0) | 3-Oxododecanoyl-[acyl-carrier protein] + H+ + NADPH <=> (R)-3-Hydroxydodecanoyl-[acyl-carrier protein] + NADP+ | cytosol | 1.1.1.100 | B773_RS0107795 or B773_RS0107865 or B773_RS0114185 or B773_RS0101585 or B773_RS0100525 | -
3HAD120: 3-hydroxyacyl-[acyl-carrier-protein] dehydratase (n-C12:0) | (R)-3-Hydroxydodecanoyl-[acyl-carrier protein] => H2O + trans-Dodec-2-enoyl-[acyl-carrier protein] | cytosol | 4.2.1.59 | - | -
EAR120x: enoyl-[acyl-carrier-protein] reductase (NADH) (n-C12:0) | H+ + NADH + trans-Dodec-2-enoyl-[acyl-carrier protein] => Dodecanoyl-ACP (n-C12:0ACP) + NAD+ | cytosol | 1.3.1.9 | B773_RS0118845 | -
3OAS10M12: 10-methyl-dodecanoyl-ACPmalonyl-[acyl-carrier-protein] C-acyltransferase (decarboxylating) | 10-methyl-dodecanoyl-ACP + H+ + Malonyl-[acyl-carrier protein] => 12-methyl-3-oxo-tetra-decanoyl-ACP + acyl carrier protein + CO2 | cytosol | 2.3.1.41 | unknown gene and B773_RS0113260 | -
3OAR12M14: 12-methyl-3-oxo-tetra-decanoyl-ACPNADP+ oxidoreductase | 12-methyl-3-oxo-tetra-decanoyl-ACP + H+ + NADPH <=> 12-methyl-3-hydroxy-tetra-decanoyl-ACP + NADP+ | cytosol | 1.1.1.100 | B773_RS0107795 or B773_RS0107865 or B773_RS0114185 or B773_RS0101585 or B773_RS0100525 | -
3HAD12M14: 12-methyl-3-hydroxy-tetra-decanoyl-ACP hydro-lyase | 12-methyl-3-hydroxy-tetra-decanoyl-ACP => 12-methyl-trans-tetra-dec-2-enoyl-ACP + H2O | cytosol | 4.2.1.59 | - | -
EAR12M14x: 12-methyl-trans-tetra-dec-2-enoyl-ACPNAD+ oxidoreductase (A-specific) | 12-methyl-trans-tetra-dec-2-enoyl-ACP + H+ + NADH => 12-methyl-tetra-decanoyl-ACP + NAD+ | cytosol | 1.3.1.9 | B773_RS0118845 | -
3OAS12M14: 12-methyl-tetra-decanoyl-ACPmalonyl-[acyl-carrier-protein] C-acyltransferase (decarboxylating) | 12-methyl-tetra-decanoyl-ACP + H+ + Malonyl-[acyl-carrier protein] => 14-methyl-3-oxo-hexa-decanoyl-ACP + acyl carrier protein + CO2 | cytosol | 2.3.1.41 | B773_RS0113260 and unknown gene | -
3OAR14M16: 14-methyl-3-oxo-hexa-decanoyl-ACPNADP+ oxidoreductase | 14-methyl-3-oxo-hexa-decanoyl-ACP + H+ + NADPH <=> 14-methyl-3-hydroxy-hexa-decanoyl-ACP + NADP+ | cytosol | 1.1.1.100 | B773_RS0107865 or B773_RS0114185 or B773_RS0107795 or B773_RS0100525 or B773_RS0101585 | -
3HAD14M16: 14-methyl-3-hydroxy-hexa-decanoyl-ACP hydro-lyase | 14-methyl-3-hydroxy-hexa-decanoyl-ACP => 14-methyl-trans-hexa-dec-2-enoyl-ACP + H2O | cytosol | 4.2.1.59 | - | -
EAR14M16x: 14-methyl-trans-hexa-dec-2-enoyl-ACPNAD+ oxidoreductase (A-specific) | 14-methyl-trans-hexa-dec-2-enoyl-ACP + H+ + NADH => 14-methyl-hexa-decanoyl-ACP + NAD+ | cytosol | 1.3.1.9 | B773_RS0118845 | -
3OAS11M12: 11-methyl-dodecanoyl-ACPmalonyl-[acyl-carrier-protein] C-acyltransferase (decarboxylating) | 11-methyl-dodecanoyl-ACP + H+ + Malonyl-[acyl-carrier protein] => 13-methyl-3-oxo-tetra-decanoyl-ACP + acyl carrier protein + CO2 | cytosol | 2.3.1.41 | unknown gene and B773_RS0113260 | -
3OAR13M14: 13-methyl-3-oxo-tetra-decanoyl-ACPNADP+ oxidoreductase | 13-methyl-3-oxo-tetra-decanoyl-ACP + H+ + NADPH <=> 13-methyl-3-hydroxy-tetra-decanoyl-ACP + NADP+ | cytosol | 1.1.1.100 | B773_RS0101585 or B773_RS0100525 or B773_RS0107795 or B773_RS0114185 or B773_RS0107865 | -
3HAD13M14: 13-methyl-3-hydroxy-tetra-decanoyl-ACP hydro-lyase | 13-methyl-3-hydroxy-tetra-decanoyl-ACP => 13-methyl-trans-tetra-dec-2-enoyl-ACP + H2O | cytosol | 4.2.1.59 | - | -
EAR13M14x: 13-methyl-trans-tetra-dec-2-enoyl-ACPNAD+ oxidoreductase (A-specific) | 13-methyl-trans-tetra-dec-2-enoyl-ACP + H+ + NADH => 13-methyl-tetra-decanoyl-ACP + NAD+ | cytosol | 1.3.1.9 | B773_RS0118845 | -
3OAS13M14: 13-methyl-tetra-decanoyl-ACPmalonyl-[acyl-carrier-protein] C-acyltransferase (decarboxylating) | 13-methyl-tetra-decanoyl-ACP + H+ + Malonyl-[acyl-carrier protein] => 15-methyl-3-oxo-hexa-decanoyl-ACP + acyl carrier protein + CO2 | cytosol | 2.3.1.41 | unknown gene and B773_RS0113260 | -
3OAR15M16: 15-methyl-3-oxo-hexa-decanoyl-ACPNADP+ oxidoreductase | 15-methyl-3-oxo-hexa-decanoyl-ACP + H+ + NADPH <=> 15-methyl-3-hydroxy-hexa-decanoyl-ACP + NADP+ | cytosol | 1.1.1.100 | B773_RS0107795 or B773_RS0107865 or B773_RS0114185 or B773_RS0101585 or B773_RS0100525 | -
3HAD15M16: 15-methyl-3-hydroxy-hexa-decanoyl-ACP hydro-lyase | 15-methyl-3-hydroxy-hexa-decanoyl-ACP => 15-methyl-trans-hexa-dec-2-enoyl-ACP + H2O | cytosol | 4.2.1.59 | - | -
EAR15M16x: 15-methyl-trans-hexa-dec-2-enoyl-ACPNAD+ oxidoreductase (A-specific) | 15-methyl-trans-hexa-dec-2-enoyl-ACP + H+ + NADH => 15-methyl-hexa-decanoyl-ACP + NAD+ | cytosol | 1.3.1.9 | B773_RS0118845 | -
3OAS12M13: 12-methyl-tridecanoyl-ACPmalonyl-[acyl-carrier-protein] C-acyltransferase (decarboxylating) | 12-methyl-tridecanoyl-ACP + H+ + Malonyl-[acyl-carrier protein] => 14-methyl-3-oxo-pentadecanoyl-ACP + acyl carrier protein + CO2 | cytosol | 2.3.1.41 | B773_RS0113260 and unknown gene | -
3OAR14M15: 14-methyl-3-oxo-pentadecanoyl-ACPNADP+ oxidoreductase | 14-methyl-3-oxo-pentadecanoyl-ACP + H+ + NADPH <=> 14-methyl-3-hydroxy-pentadecanoyl-ACP + NADP+ | cytosol | 1.1.1.100 | B773_RS0100525 or B773_RS0101585 or B773_RS0107865 or B773_RS0114185 or B773_RS0107795 | -
3OAS180: 3-oxoacyl-[acyl-carrier-protein] synthase (n-C18:0) | H+ + Malonyl-[acyl-carrier protein] + Palmitoyl-ACP (n-C16:0ACP) => 3-Oxooctadecanoyl-[acyl-carrier protein] + acyl carrier protein + CO2 | cytosol | 2.3.1.41 | B773_RS0113260 and unknown gene | -
3OAR180: 3-oxoacyl-[acyl-carrier-protein] reductase (n-C18:0) | 3-Oxooctadecanoyl-[acyl-carrier protein] + H+ + NADPH <=> (R)-3-Hydroxyoctadecanoyl-[acyl-carrier protein] + NADP+ | cytosol | 1.1.1.100 | B773_RS0107865 or B773_RS0114185 or B773_RS0107795 or B773_RS0100525 or B773_RS0101585 | -
3HAD180: 3-hydroxyacyl-[acyl-carrier-protein] dehydratase (n-C18:0) | (R)-3-Hydroxyoctadecanoyl-[acyl-carrier protein] => H2O + trans-octadec-2-enoyl-[acyl-carrier protein] | cytosol | 4.2.1.59 | - | -
EAR180x: enoyl-[acyl-carrier-protein] reductase (NADH) (n-C18:0) | H+ + NADH + trans-octadec-2-enoyl-[acyl-carrier protein] => NAD+ + Octadecanoyl-ACP (n-C18:0ACP) | cytosol | 1.3.1.9 | B773_RS0118845 | -
3OAS2M3: 2-methylpropionyl-ACPmalonyl-[acyl-carrier-protein] C-acyltransferase (decarboxylating) | 2-methylpropionyl-ACP,isobutyryl-ACP + H+ + Malonyl-[acyl-carrier protein] => 4-methyl-3-oxo-pentanoyl-ACP + acyl carrier protein + CO2 | cytosol | 2.3.1.41 | B773_RS0113260 and unknown gene | -
3OAR4M5: 4-methyl-3-oxo-pentanoyl-ACPNADP+ oxidoreductase | 4-methyl-3-oxo-pentanoyl-ACP + H+ + NADPH <=> 4-methyl-3-hydroxy-pentanoyl-ACP + NADP+ | cytosol | 1.1.1.100 | B773_RS0107795 or B773_RS0114185 or B773_RS0107865 or B773_RS0101585 or B773_RS0100525 | -
3OAS3M4: 3-methylbutanoyl-ACPmalonyl-[acyl-carrier-protein] C-acyltransferase (decarboxylating) | 3-methylbutanoyl-ACP,isovaleryl-ACP + H+ + Malonyl-[acyl-carrier protein] => 5-methyl-3-oxo-hexanoyl-ACP + acyl carrier protein + CO2 | cytosol | 2.3.1.41 | B773_RS0113260 and unknown gene | -
3OAR5M6: 5-methyl-3-oxo-hexanoyl-ACPNADP+ oxidoreductase | 5-methyl-3-oxo-hexanoyl-ACP + H+ + NADPH <=> 5-methyl-3-hydroxy-hexanoyl-ACP + NADP+ | cytosol | 1.1.1.100 | B773_RS0114185 or B773_RS0107865 or B773_RS0107795 or B773_RS0100525 or B773_RS0101585 | -
3HAD5M6: 5-methyl-3-hydroxy-hexanoyl-ACP hydro-lyase | 5-methyl-3-hydroxy-hexanoyl-ACP => 5-methyl-trans-hex-2-enoyl-ACP + H2O | cytosol | 4.2.1.59 | - | -
EAR5M6x: 5-methyl-trans-hex-2-enoyl-ACPNAD+ oxidoreductase (A-specific) | 5-methyl-trans-hex-2-enoyl-ACP + H+ + NADH => 5-methyl-hexanoyl-ACP + NAD+ | cytosol | 1.3.1.9 | B773_RS0118845 | -
3OAS5M6: 5-methyl-hexanoyl-ACPmalonyl-[acyl-carrier-protein] C-acyltransferase (decarboxylating) | 5-methyl-hexanoyl-ACP + H+ + Malonyl-[acyl-carrier protein] => 7-methyl-3-oxo-octanoyl-ACP + acyl carrier protein + CO2 | cytosol | 2.3.1.41 | B773_RS0113260 and unknown gene | -
3OAR7M8: 7-methyl-3-oxo-octanoyl-ACPNADP+ oxidoreductase | 7-methyl-3-oxo-octanoyl-ACP + H+ + NADPH <=> 7-methyl-3-hydroxy-octanoyl-ACP + NADP+ | cytosol | 1.1.1.100 | B773_RS0107795 or B773_RS0114185 or B773_RS0107865 or B773_RS0101585 or B773_RS0100525 | -
3HAD7M8: 7-methyl-3-hydroxy-octanoyl-ACP hydro-lyase | 7-methyl-3-hydroxy-octanoyl-ACP => 7-methyl-trans-oct-2-enoyl-ACP + H2O | cytosol | 4.2.1.59 | - | -
EAR7M8x: 7-methyl-trans-oct-2-enoyl-ACPNAD+ oxidoreductase (A-specific) | 7-methyl-trans-oct-2-enoyl-ACP + H+ + NADH => 7-methyl-octanoyl-ACP + NAD+ | cytosol | 1.3.1.9 | B773_RS0118845 | -
3OAS7M8: 7-methyl-octanoyl-ACPmalonyl-[acyl-carrier-protein] C-acyltransferase (decarboxylating) | 7-methyl-octanoyl-ACP + H+ + Malonyl-[acyl-carrier protein] => 9-methyl-3-oxo-decanoyl-ACP + acyl carrier protein + CO2 | cytosol | 2.3.1.41 | unknown gene and B773_RS0113260 | -
3OAR9M10: 9-methyl-3-oxo-decanoyl-ACPNADP+ oxidoreductase | 9-methyl-3-oxo-decanoyl-ACP + H+ + NADPH <=> 9-methyl-3-hydroxy-decanoyl-ACP + NADP+ | cytosol | 1.1.1.100 | B773_RS0107795 or B773_RS0114185 or B773_RS0107865 or B773_RS0101585 or B773_RS0100525 | -
3HAD9M10: 9-methyl-3-hydroxy-decanoyl-ACP hydro-lyase | 9-methyl-3-hydroxy-decanoyl-ACP => 9-methyl-trans-dec-2-enoyl-ACP + H2O | cytosol | 4.2.1.59 | - | -
EAR9M10x: 9-methyl-trans-dec-2-enoyl-ACPNAD+ oxidoreductase (A-specific) | 9-methyl-trans-dec-2-enoyl-ACP + H+ + NADH => 9-methyl-decanoyl-ACP + NAD+ | cytosol | 1.3.1.9 | B773_RS0118845 | -
3OAS9M10: 9-methyl-decanoyl-ACPmalonyl-[acyl-carrier-protein] C-acyltransferase (decarboxylating) | 9-methyl-decanoyl-ACP + H+ + Malonyl-[acyl-carrier protein] => 11-methyl-3-oxo-dodecanoyl-ACP + acyl carrier protein + CO2 | cytosol | 2.3.1.41 | B773_RS0113260 and unknown gene | -
3OAR11M12: 11-methyl-3-oxo-dodecanoyl-ACPNADP+ oxidoreductase | 11-methyl-3-oxo-dodecanoyl-ACP + H+ + NADPH <=> 11-methyl-3-hydroxy-dodecanoyl-ACP + NADP+ | cytosol | 1.1.1.100 | B773_RS0107865 or B773_RS0114185 or B773_RS0107795 or B773_RS0100525 or B773_RS0101585 | -
3HAD11M12: 11-methyl-3-hydroxy-dodecanoyl-ACP hydro-lyase | 11-methyl-3-hydroxy-dodecanoyl-ACP => 11-methyl-trans-dodec-2-enoyl-ACP + H2O | cytosol | 4.2.1.59 | - | -
EAR11M12x: 11-methyl-trans-dodec-2-enoyl-ACPNAD+ oxidoreductase (A-specific) | 11-methyl-trans-dodec-2-enoyl-ACP + H+ + NADH => 11-methyl-dodecanoyl-ACP + NAD+ | cytosol | 1.3.1.9 | B773_RS0118845 | -
3OAS4M3O6: 4-methyl-3-oxo-hexanoyl-ACPmalonyl-[acyl-carrier-protein] C-acyltransferase (decarboxylating) | 2-methylbutanoyl-ACP,2-methylbutyryl-ACP + H+ + Malonyl-[acyl-carrier protein] => 4-methyl-3-oxo-hexanoyl-ACP + acyl carrier protein + CO2 | cytosol | 2.3.1.41 | unknown gene and B773_RS0113260 | -
3OAR4M6: 4-methyl-3-oxo-hexanoyl-ACPNADP+ oxidoreductase | 4-methyl-3-oxo-hexanoyl-ACP + H+ + NADPH <=> 4-methyl-3-hydroxy-hexanoyl-ACP + NADP+ | cytosol | 1.1.1.100 | B773_RS0100525 or B773_RS0101585 or B773_RS0107865 or B773_RS0114185 or B773_RS0107795 | -
3HAD4M6: 4-methyl-3-hydroxy-hexanoyl-ACP hydro-lyase | 4-methyl-3-hydroxy-hexanoyl-ACP => 4-methyl-trans-hex-2-enoyl-ACP + H2O | cytosol | 4.2.1.59 | - | -
EAR4M6x: 4-methyl-trans-hex-2-enoyl-ACPNAD+ oxidoreductase (A-specific) | 4-methyl-trans-hex-2-enoyl-ACP + H+ + NADH => 4-methyl-hexanoyl-ACP + NAD+ | cytosol | 1.3.1.9 | B773_RS0118845 | -
3OAS4M6: 4-methyl-hexanoyl-ACPmalonyl-[acyl-carrier-protein] C-acyltransferase (decarboxylating) | 4-methyl-hexanoyl-ACP + H+ + Malonyl-[acyl-carrier protein] => 6-methyl-3-oxo-octanoyl-ACP + acyl carrier protein + CO2 | cytosol | 2.3.1.41 | B773_RS0113260 and unknown gene | -
3OAR6M8: 6-methyl-3-oxo-octanoyl-ACPNADP+ oxidoreductase | 6-methyl-3-oxo-octanoyl-ACP + H+ + NADPH <=> 6-methyl-3-hydroxy-octanoyl-ACP + NADP+ | cytosol | 1.1.1.100 | B773_RS0107865 or B773_RS0114185 or B773_RS0107795 or B773_RS0100525 or B773_RS0101585 | -
3HAD6M8: 6-methyl-3-hydroxy-octanoyl-ACP hydro-lyase | 6-methyl-3-hydroxy-octanoyl-ACP => 6-methyl-trans-oct-2-enoyl-ACP + H2O | cytosol | 4.2.1.59 | - | -
EAR6M8x: 6-methyl-trans-oct-2-enoyl-ACPNAD+ oxidoreductase (A-specific) | 6-methyl-trans-oct-2-enoyl-ACP + H+ + NADH => 6-methyl-octanoyl-ACP + NAD+ | cytosol | 1.3.1.9 | B773_RS0118845 | -
3OAS6M8: 6-methyl-octanoyl-ACPmalonyl-[acyl-carrier-protein] C-acyltransferase (decarboxylating) | 6-methyl-octanoyl-ACP + H+ + Malonyl-[acyl-carrier protein] => 8-methyl-3-oxo-decanoyl-ACP + acyl carrier protein + CO2 | cytosol | 2.3.1.41 | B773_RS0113260 and unknown gene | -
3OAR8M10: 8-methyl-3-oxo-decanoyl-ACPNADP+ oxidoreductase | 8-methyl-3-oxo-decanoyl-ACP + H+ + NADPH <=> 8-methyl-3-hydroxy-decanoyl-ACP + NADP+ | cytosol | 1.1.1.100 | B773_RS0101585 or B773_RS0100525 or B773_RS0107795 or B773_RS0107865 or B773_RS0114185 | -
3HAD8M10: 8-methyl-3-hydroxy-decanoyl-ACP hydro-lyase | 8-methyl-3-hydroxy-decanoyl-ACP => 8-methyl-trans-dec-2-enoyl-ACP + H2O | cytosol | 4.2.1.59 | - | -
EAR8M10x: 8-methyl-trans-dec-2-enoyl-ACPNAD+ oxidoreductase (A-specific) | 8-methyl-trans-dec-2-enoyl-ACP + H+ + NADH => 8-methyl-decanoyl-ACP + NAD+ | cytosol | 1.3.1.9 | B773_RS0118845 | -
3OAS8M10: 8-methyl-decanoyl-ACPmalonyl-[acyl-carrier-protein] C-acyltransferase (decarboxylating) | 8-methyl-decanoyl-ACP + H+ + Malonyl-[acyl-carrier protein] => 10-methyl-3-oxo-dodecanoyl-ACP + acyl carrier protein + CO2 | cytosol | 2.3.1.41 | B773_RS0113260 and unknown gene | -
3OAR10M12: 10-methyl-3-oxo-dodecanoyl-ACPNADP+ oxidoreductase | 10-methyl-3-oxo-dodecanoyl-ACP + H+ + NADPH <=> 10-methyl-3-hydroxy-dodecanoyl-ACP + NADP+ | cytosol | 1.1.1.100 | B773_RS0114185 or B773_RS0107865 or B773_RS0107795 or B773_RS0100525 or B773_RS0101585 | -
3HAD10M12: 10-methyl-3-hydroxy-dodecanoyl-ACP hydro-lyase | 10-methyl-3-hydroxy-dodecanoyl-ACP => 10-methyl-trans-dodec-2-enoyl-ACP + H2O | cytosol | 4.2.1.59 | - | -
EAR10M12x: 10-methyl-trans-dodec-2-enoyl-ACPNAD+ oxidoreductase (A-specific) | 10-methyl-trans-dodec-2-enoyl-ACP + H+ + NADH => 10-methyl-dodecanoyl-ACP + NAD+ | cytosol | 1.3.1.9 | B773_RS0118845 | -
3OAS4M5: 4-methyl-pentanoyl-ACPmalonyl-[acyl-carrier-protein] C-acyltransferase (decarboxylating) | 4-methyl-pentanoyl-ACP + H+ + Malonyl-[acyl-carrier protein] => 6-methyl-3-oxo-heptanoyl-ACP + acyl carrier protein + CO2 | cytosol | 2.3.1.41 | B773_RS0113260 and unknown gene | -
3OAR6M7: 6-methyl-3-oxo-heptanoyl-ACPNADP+ oxidoreductase | 6-methyl-3-oxo-heptanoyl-ACP + H+ + NADPH <=> 6-methyl-3-hydroxy-heptanoyl-ACP + NADP+ | cytosol | 1.1.1.100 | B773_RS0107795 or B773_RS0107865 or B773_RS0114185 or B773_RS0101585 or B773_RS0100525 | -
3OAS60: 3-oxoacyl-[acyl-carrier-protein] synthase (n-C6:0) | Butyryl-ACP (n-C4:0ACP) + H+ + Malonyl-[acyl-carrier protein] => 3-Oxohexanoyl-[acyl-carrier protein] + acyl carrier protein + CO2 | cytosol | 2.3.1.41 | (unknown gene and B773_RS0113260) or (B773_RS0100220 or B773_RS0113980) | -
3OAR60: 3-oxoacyl-[acyl-carrier-protein] reductase (n-C6:0) | 3-Oxohexanoyl-[acyl-carrier protein] + H+ + NADPH <=> (R)-3-Hydroxyhexanoyl-[acyl-carrier protein] + NADP+ | cytosol | 1.1.1.100 | B773_RS0107865 or B773_RS0114185 or B773_RS0107795 or B773_RS0100525 or B773_RS0101585 | -
3HAD60: 3-hydroxyacyl-[acyl-carrier-protein] dehydratase (n-C6:0) | (R)-3-Hydroxyhexanoyl-[acyl-carrier protein] => H2O + trans-Hex-2-enoyl-[acyl-carrier protein] | cytosol | 4.2.1.59 | - | -
EAR60x: enoyl-[acyl-carrier-protein] reductase (NADH) (n-C6:0) | H+ + NADH + trans-Hex-2-enoyl-[acyl-carrier protein] => Hexanoyl-ACP (n-C6:0ACP) + NAD+ | cytosol | 1.3.1.9 | B773_RS0118845 | -
3OAS80: 3-oxoacyl-[acyl-carrier-protein] synthase (n-C8:0) | H+ + Hexanoyl-ACP (n-C6:0ACP) + Malonyl-[acyl-carrier protein] => 3-Oxooctanoyl-[acyl-carrier protein] + acyl carrier protein + CO2 | cytosol | 2.3.1.41 | (B773_RS0113260 and unknown gene) or (B773_RS0113980 or B773_RS0100220) | -
3OAR80: 3-oxoacyl-[acyl-carrier-protein] reductase (n-C8:0) | 3-Oxooctanoyl-[acyl-carrier protein] + H+ + NADPH <=> (R)-3-Hydroxyoctanoyl-[acyl-carrier protein] + NADP+ | cytosol | 1.1.1.100 | B773_RS0100525 or B773_RS0101585 or B773_RS0107865 or B773_RS0114185 or B773_RS0107795 | -
3HAD80: 3-hydroxyacyl-[acyl-carrier-protein] dehydratase (n-C8:0) | (R)-3-Hydroxyoctanoyl-[acyl-carrier protein] => H2O + trans-Oct-2-enoyl-[acyl-carrier protein] | cytosol | 4.2.1.59 | - | -
EAR80x: enoyl-[acyl-carrier-protein] reductase (NADH) (n-C8:0) | H+ + NADH + trans-Oct-2-enoyl-[acyl-carrier protein] => NAD+ + Octanoyl-ACP (n-C8:0ACP) | cytosol | 1.3.1.9 | B773_RS0118845 | -
3OAS6M7: 6-methyl-heptanoyl-ACPmalonyl-[acyl-carrier-protein] C-acyltransferase (decarboxylating) | 6-methyl-heptanoyl-ACP + H+ + Malonyl-[acyl-carrier protein] => 8-methyl-3-oxo-nonanoyl-ACP + acyl carrier protein + CO2 | cytosol | 2.3.1.41 | B773_RS0113260 and unknown gene | -
3OAR8M9: 8-methyl-3-oxo-nonanoyl-ACPNADP+ oxidoreductase | 8-methyl-3-oxo-nonanoyl-ACP + H+ + NADPH <=> 8-methyl-3-hydroxy-nonanoyl-ACP + NADP+ | cytosol | 1.1.1.100 | B773_RS0100525 or B773_RS0101585 or B773_RS0107865 or B773_RS0114185 or B773_RS0107795 | -
3OAS8M9: 8-methyl-nonanoyl-ACPmalonyl-[acyl-carrier-protein] C-acyltransferase (decarboxylating) | 8-methyl-nonanoyl-ACP + H+ + Malonyl-[acyl-carrier protein] => 10-methyl-3-oxo-undecanoyl-ACP + acyl carrier protein + CO2 | cytosol | 2.3.1.41 | unknown gene and B773_RS0113260 | -
3OAR10M11: 10-methyl-3-oxo-undecanoyl-ACPNADP+ oxidoreductase | 10-methyl-3-oxo-undecanoyl-ACP + H+ + NADPH <=> 10-methyl-3-hydroxy-undecanoyl-ACP + NADP+ | cytosol | 1.1.1.100 | B773_RS0101585 or B773_RS0100525 or B773_RS0107795 or B773_RS0114185 or B773_RS0107865 | -
KAS14: beta-ketoacyl-ACP synthase | Acetyl-ACP + H+ + Malonyl-[acyl-carrier protein] => acyl carrier protein + Acetoacetyl-ACP + CO2 | cytosol | 2.3.1.41 | (B773_RS0113260 and unknown gene) or (B773_RS0100220 or B773_RS0113980) | -
3OAR40: 3-oxoacyl-[acyl-carrier-protein] reductase (n-C4:0) | Acetoacetyl-ACP + H+ + NADPH <=> (3R)-3-Hydroxyacyl-[acyl-carrier protein] + NADP+ | cytosol | 1.1.1.100 | B773_RS0107865 or B773_RS0114185 or B773_RS0107795 or B773_RS0100525 or B773_RS0101585 | -
3HAD40: 3-hydroxyacyl-[acyl-carrier-protein] dehydratase (n-C4:0) | (3R)-3-Hydroxyacyl-[acyl-carrier protein] => But-2-enoyl-[acyl-carrier protein] + H2O | cytosol | 4.2.1.59 | - | -
EAR40x: enoyl-[acyl-carrier-protein] reductase (NADH) (n-C4:0) | But-2-enoyl-[acyl-carrier protein] + H+ + NADH => Butyryl-ACP (n-C4:0ACP) + NAD+ | cytosol | 1.3.1.9 | B773_RS0118845 | -
EAR12M13x: 12-methyl-trans-tridec-2-enoyl-ACPNAD+ oxidoreductase (A-specific) | 12-methyl-trans-tridec-2-enoyl-ACP + H+ + NADH => 12-methyl-tridecanoyl-ACP + NAD+ | cytosol | 1.3.1.9 | B773_RS0118845 | -
EAR14M15x: 14-methyl-trans-pentadec-2-enoyl-ACPNAD+ oxidoreductase (A-specific) | 14-methyl-trans-pentadec-2-enoyl-ACP + H+ + NADH => 14-methyl-pentadecanoyl-ACP + NAD+ | cytosol | 1.3.1.9 | B773_RS0118845 | -
EAR160x: enoyl-[acyl-carrier-protein] reductase (NADH) (n-C16:0) | H+ + NADH + trans-Hexadec-2-enoyl-[acyl-carrier protein] => NAD+ + Palmitoyl-ACP (n-C16:0ACP) | cytosol | 1.3.1.9 | B773_RS0118845 | -
EAR4M5x: 4-methyl-trans-pent-2-enoyl-ACPNAD+ oxidoreductase (A-specific) | 4-methyl-trans-pent-2-enoyl-ACP + H+ + NADH => 4-methyl-pentanoyl-ACP + NAD+ | cytosol | 1.3.1.9 | B773_RS0118845 | -
EAR6M7x: 6-methyl-trans-hept-2-enoyl-ACPNAD+ oxidoreductase (A-specific) | 6-methyl-trans-hept-2-enoyl-ACP + H+ + NADH => 6-methyl-heptanoyl-ACP + NAD+ | cytosol | 1.3.1.9 | B773_RS0118845 | -
EAR8M9x: 8-methyl-trans-non-2-enoyl-ACPNAD+ oxidoreductase (A-specific) | 8-methyl-trans-non-2-enoyl-ACP + H+ + NADH => 8-methyl-nonanoyl-ACP + NAD+ | cytosol | 1.3.1.9 | B773_RS0118845 | -
ECOAH12: 3-hydroxyacyl-CoA dehydratase (3-hydroxyisobutyryl-CoA) | 2-Methylprop-2-enoyl-CoA + H2O => (S)-3-Hydroxyisobutyryl-CoA | cytosol | 4.2.1.17 | B773_RS0112310 or B773_RS0112045 or B773_RS0105565 or B773_RS0107730 or B773_RS0110895 or B773_RS0100125 | -
ECOAH9: 2-Methylprop-2-enoyl-CoA (2-Methylbut-2-enoyl-CoA) | 2-methylcrotonoyl-CoA(4-) + H2O <=> (2S,3S)-3-hydroxy-2-methylbutanoyl-CoA(4-) | cytosol | 4.2.1.17 | (B773_RS0100125 or B773_RS0110895 or B773_RS0107730 or B773_RS0105565 or B773_RS0112045 or B773_RS0112310) or B773_RS0108415 | -
HACD9: 3-hydroxyacyl-CoA dehydrogenase (2-Methylacetoacetyl-CoA) | (2S,3S)-3-hydroxy-2-methylbutanoyl-CoA(4-) + NAD+ <=> 2-methylacetoacetyl-CoA(4-) + H+ + NADH | cytosol | 1.1.1.35 | (B773_RS0102835 or B773_RS0112285 or B773_RS0105565 or B773_RS0108415 or B773_RS0108165) and B773_RS0108415 | -
FACOAL140i: Fatty-Acid- Coenzyme A Ligase (Tetradecanoate) | ATP + CoA + tetradecanoate (n-C14:0) => AMP + Diphosphate + Tetradecanoyl-CoA (n-C14:0CoA) | cytosol | 6.2.1.3 | B773_RS0105095 or B773_RS0112185 or B773_RS0107170 | -
FACOAL160i: C160 Fatty Acid Activation | ATP + CoA + Hexadecanoate (n-C16:0) => AMP + Palmitoyl-CoA (n-C16:0CoA) + Diphosphate | cytosol | 6.2.1.3 | B773_RS0107170 or B773_RS0105095 or B773_RS0112185 | -
FACOAL161: Fatty-Acid- Coenzyme A Ligase (Hexadecenoate) | ATP + CoA + Hexadecenoate (n-C16:1) <=> AMP + Hexadecenoyl-CoA (n-C16:1CoA) + Diphosphate | cytosol | - | B773_RS0107170 or B773_RS0112185 or B773_RS0105095 | -
FACOAL180i: C180 Fatty Acid Activation | ATP + CoA + octadecanoate (n-C18:0) => AMP + Diphosphate + Stearoyl-CoA (n-C18:0CoA) | cytosol | 6.2.1.3 | B773_RS0107170 or B773_RS0112185 or B773_RS0105095 | -
FACOAL181i: C181 Fatty Acid Activation | ATP + CoA + octadecenoate (n-C18:1) => AMP + Octadecenoyl-CoA (n-C18:1CoA) + Diphosphate | cytosol | 6.2.1.3 | B773_RS0107170 or B773_RS0105095 or B773_RS0112185 | -
FACOALAI15: fatty-acid--CoA ligase (ANTEISO15) | ATP + CoA + Fatty acid (Anteiso-C15:0) <=> fa4coa,Anteiso-C15:0 CoA Anteisopentadecanoyl-CoA + AMP + Diphosphate | cytosol | 6.2.1.3 | B773_RS0112185 or B773_RS0105095 or B773_RS0107170 | -
FACOALAI17: fatty-acid--CoA ligase (ANTEISO17) | ATP + CoA + Fatty acid (Anteiso-C17:0) <=> fa12coa,Anteiso-C17:0 CoA Anteisoheptadecanoyl-CoA + AMP + Diphosphate | cytosol | 6.2.1.3 | B773_RS0112185 or B773_RS0105095 or B773_RS0107170 | -
FACOALI14: fatty-acid--CoA ligase (ISO14) | ATP + CoA + Fatty acid (Iso-C14:0) <=> AMP + fa1coa,Iso-C14:0 CoA Isotetradecanoyl-CoA + Diphosphate | cytosol | 6.2.1.3 | B773_RS0107170 or B773_RS0105095 or B773_RS0112185 | -
FACOALI15: fatty-acid--CoA ligase (ISO15) | ATP + CoA + Fatty acid (Iso-C15:0) <=> AMP + fa3coa,Iso-C15:0 CoA Isopentadecanoyl-CoA + Diphosphate | cytosol | 6.2.1.3 | B773_RS0112185 or B773_RS0105095 or B773_RS0107170 | -
FACOALI16: fatty-acid--CoA ligase (ISO16) | ATP + CoA + Fatty acid (iso-C16:0) <=> AMP + fa6coa,Iso-C16:0 CoA Isohexadecanoyl-CoA + Diphosphate | cytosol | 6.2.1.3 | B773_RS0107170 or B773_RS0112185 or B773_RS0105095 | -
FACOALI17: fatty-acid--CoA ligase (ISO17) | ATP + CoA + Fatty acid (Iso-C17:0) <=> AMP + fa11coa, Iso-C17:0 CoA Isoheptadecanoyl-CoA + Diphosphate | cytosol | 6.2.1.3 | B773_RS0107170 or B773_RS0105095 or B773_RS0112185 | -
HACD1: 3-hydroxyacyl-CoA dehydrogenase (acetoacetyl-CoA) | Acetoacetyl-CoA + H+ + NADH <=> (S)-3-hydroxybutanoyl-CoA(4-) + NAD+ | cytosol | 1.1.1.35 | (B773_RS0108165 or B773_RS0108415 or B773_RS0105565 or B773_RS0102835 or B773_RS0112285) and B773_RS0108415 | -
ECOAH1: 3-hydroxyacyl-CoA dehydratase (3-hydroxybutanoyl-CoA) | (S)-3-hydroxybutanoyl-CoA(4-) <=> crotonoyl-CoA(4-) + H2O | cytosol | 4.2.1.17 | B773_RS0105565 or B773_RS0112045 or B773_RS0112310 or B773_RS0100125 or B773_RS0110895 or B773_RS0107730 | -
HACD2: 3-hydroxyacyl-CoA dehydrogenase (3-oxohexanoyl-CoA) | 3-Oxohexanoyl-CoA + H+ + NADH <=> (S)-3-Hydroxyhexanoyl-CoA + NAD+ | cytosol | 1.1.1.35 | (B773_RS0112285 or B773_RS0102835 or B773_RS0105565 or B773_RS0108415 or B773_RS0108165) and B773_RS0108415 | -
HACD3: 3-hydroxyacyl-CoA dehydrogenase (3-oxooctanoyl-CoA) | 3-Oxooctanoyl-CoA + H+ + NADH <=> (S)-3-Hydroxyoctanoyl-CoA + NAD+ | cytosol | 1.1.1.35 | B773_RS0108415 and (B773_RS0105565 or B773_RS0108165 or B773_RS0108415 or B773_RS0112285 or B773_RS0102835) | -
ECOAH3: 3-hydroxyacyl-CoA dehydratase (3-hydroxyoctanoyl-CoA) | (S)-3-Hydroxyoctanoyl-CoA <=> H2O + trans-Oct-2-enoyl-CoA | cytosol | 4.2.1.17 | B773_RS0112310 or B773_RS0105565 or B773_RS0112045 or B773_RS0110895 or B773_RS0107730 or B773_RS0100125 | -
ACOAD3rev: acyl-CoA dehydrogenase (octanoyl-CoA), reversed | H+ + NADH + trans-Oct-2-enoyl-CoA => NAD+ + Octanoyl-CoA (n-C8:0CoA) | cytosol | 1.3.8.7, 1.3.8.8 | B773_RS0105895 or B773_RS0114620 or B773_RS0100455 or B773_RS0103810 or B773_RS0116525 or B773_RS0106180 | -
HACD4: 3-hydroxyacyl-CoA dehydrogenase (3-oxodecanoyl-CoA) | 3-Oxodecanoyl-CoA + H+ + NADH <=> (S)-3-Hydroxydecanoyl-CoA + NAD+ | cytosol | 1.1.1.35 | (B773_RS0112285 or B773_RS0102835 or B773_RS0105565 or B773_RS0108415 or B773_RS0108165) and B773_RS0108415 | -
ECOAH4: 3-hydroxyacyl-CoA dehydratase (3-hydroxydecanoyl-CoA) | (S)-3-Hydroxydecanoyl-CoA <=> trans-Dec-2-enoyl-CoA + H2O | cytosol | 4.2.1.17 | B773_RS0112045 or B773_RS0105565 or B773_RS0112310 or B773_RS0100125 or B773_RS0107730 or B773_RS0110895 | -
ACOAD4rev: acyl-CoA dehydrogenase (decanoyl-CoA), reversed | trans-Dec-2-enoyl-CoA + H+ + NADH => Decanoyl-CoA (n-C10:0CoA) + NAD+ | cytosol | 1.3.8.7, 1.3.8.8 | B773_RS0100455 or B773_RS0116525 or B773_RS0103810 or B773_RS0106180 or B773_RS0105895 or B773_RS0114620 | -
HACD5: 3-hydroxyacyl-CoA dehydrogenase (3-oxododecanoyl-CoA) | 3-Oxododecanoyl-CoA + H+ + NADH <=> (S)-3-Hydroxydodecanoyl-CoA + NAD+ | cytosol | 1.1.1.35 | (B773_RS0108165 or B773_RS0108415 or B773_RS0105565 or B773_RS0102835 or B773_RS0112285) and B773_RS0108415 | -
ECOAH5: 3-hydroxyacyl-CoA dehydratase (3-hydroxydodecanoyl-CoA) | (S)-3-Hydroxydodecanoyl-CoA <=> trans-Dodec-2-enoyl-CoA + H2O | cytosol | 4.2.1.17 | B773_RS0112310 or B773_RS0105565 or B773_RS0112045 or B773_RS0107730 or B773_RS0110895 or B773_RS0100125 | -
ACOAD5rev: acyl-CoA dehydrogenase (dodecanoyl-CoA), reversed | trans-Dodec-2-enoyl-CoA + H+ + NADH => Dodecanoyl-CoA (n-C12:0CoA) + NAD+ | cytosol | 1.3.8.7, 1.3.8.8 | B773_RS0105895 or B773_RS0114620 or B773_RS0100455 or B773_RS0116525 or B773_RS0106180 or B773_RS0103810 | -
HACD6: 3-hydroxyacyl-CoA dehydrogenase (3-oxotetradecanoyl-CoA) | 3-Oxotetradecanoyl-CoA + H+ + NADH <=> (S)-3-Hydroxytetradecanoyl-CoA + NAD+ | cytosol | 1.1.1.35 | B773_RS0108415 and (B773_RS0112285 or B773_RS0102835 or B773_RS0108415 or B773_RS0108165 or B773_RS0105565) | -
ECOAH6: 3-hydroxyacyl-CoA dehydratase (3-hydroxytetradecanoyl-CoA) | (S)-3-Hydroxytetradecanoyl-CoA <=> H2O + trans-Tetradec-2-enoyl-CoA | cytosol | 4.2.1.17 | B773_RS0107730 or B773_RS0110895 or B773_RS0100125 or B773_RS0112310 or B773_RS0112045 or B773_RS0105565 | -
ACOAD6rev: acyl-CoA dehydrogenase (tetradecanoyl-CoA), reversed | H+ + NADH + trans-Tetradec-2-enoyl-CoA => NAD+ + Tetradecanoyl-CoA (n-C14:0CoA) | cytosol | 1.3.8.7, 1.3.8.8 | B773_RS0100455 or B773_RS0116525 or B773_RS0103810 or B773_RS0106180 or B773_RS0105895 or B773_RS0114620 | -
HACD7: 3-hydroxyacyl-CoA dehydrogenase (3-oxohexadecanoyl-CoA) | 3-oxopalmitoyl-CoA(4-) + H+ + NADH <=> (S)-3-Hydroxyhexadecanoyl-CoA + NAD+ | cytosol | 1.1.1.35 | B773_RS0108415 and (B773_RS0108415 or B773_RS0108165 or B773_RS0105565 or B773_RS0112285 or B773_RS0102835) | -
ECOAH7: 3-hydroxyacyl-CoA dehydratase (3-hydroxyhexadecanoyl-CoA) | (S)-3-Hydroxyhexadecanoyl-CoA <=> H2O + trans-Hexadec-2-enoyl-CoA | cytosol | 4.2.1.17 | B773_RS0100125 or B773_RS0107730 or B773_RS0110895 or B773_RS0105565 or B773_RS0112045 or B773_RS0112310 | -
ACOAD7i: acyl-CoA dehydrogenase (hexadecanoyl-CoA), irreversible | H+ + trans-Hexadec-2-enoyl-CoA + NADH => NAD+ + Palmitoyl-CoA (n-C16:0CoA) | cytosol | 1.3.8.7, 1.3.8.8 | B773_RS0114620 or B773_RS0105895 or B773_RS0106180 or B773_RS0116525 or B773_RS0103810 or B773_RS0100455 | -
HADPCOADH3: 3-hydroxyadipyl-CoA dehydrogenase (NADH) | (3S)-3-Hydroxyadipyl-CoA + NAD+ => H+ + NADH + 3-Oxoadipyl-CoA | cytosol | 1.1.1.35 | (B773_RS0102835 or B773_RS0112285 or B773_RS0108165 or B773_RS0108415 or B773_RS0105565) and B773_RS0108415 | -